Lactobacillus sakei strain FAM18311 (Tjmoutinho/Lactobacillus): Reactions with no subsystem (part 2 of 2)
Organism: Latilactobacillus sakei
259 reactions and 189 genes.

reaction | equation | compartment | EC | gene rule | PMID
rxn05371_c: 8-methyl-decanoyl-ACP:malonyl-[acyl-carrier-protein] C-acyltransferase (decarboxylating) | Malonyl-acyl-carrierprotein- + 8-methyl-decanoyl-ACP -> CO2 + ACP + 10-methyl-3-oxo-dodecanoyl-ACP | cytosol | 2.3.1.0 | 1599__SBML_DOT8SBML_DOT__peg_._803 and 1599__SBML_DOT8SBML_DOT__peg_._807 | -
rxn05372_c: 10-methyl-3-oxo-dodecanoyl-ACP:NADP+ oxidoreductase | NADPH + H+ + 10-methyl-3-oxo-dodecanoyl-ACP -> NADP + 10-methyl-3-hydroxy-dodecanoyl-ACP | cytosol | 1.1.1.0 | - | -
rxn05373_c: 10-methyl-3-hydroxy-dodecanoyl-ACP hydro-lyase | 10-methyl-3-hydroxy-dodecanoyl-ACP -> H2O + 10-methyl-trans-dodec-2-enoyl-ACP | cytosol | 4.2.1.0 | - | -
rxn05436_c: 10-methyl-trans-dodec-2-enoyl-ACP:NAD+ oxidoreductase (A-specific) | NADH + H+ + 10-methyl-trans-dodec-2-enoyl-ACP -> NAD + 10-methyl-dodecanoyl-ACP | cytosol | 1.3.1.0 | 1599__SBML_DOT8SBML_DOT__peg_._813 | -
rxn05375_c: 10-methyl-dodecanoyl-ACP:malonyl-[acyl-carrier-protein] C-acyltransferase (decarboxylating) | Malonyl-acyl-carrierprotein- + 10-methyl-dodecanoyl-ACP -> CO2 + ACP + 12-methyl-3-oxo-tetra-decanoyl-ACP | cytosol | 2.3.1.0 | 1599__SBML_DOT8SBML_DOT__peg_._803 and 1599__SBML_DOT8SBML_DOT__peg_._807 | -
rxn05376_c: 12-methyl-3-oxo-tetra-decanoyl-ACP:NADP+ oxidoreductase | NADPH + H+ + 12-methyl-3-oxo-tetra-decanoyl-ACP -> NADP + 12-methyl-3-hydroxy-tetra-decanoyl-ACP | cytosol | 1.1.1.0 | - | -
rxn05377_c: 12-methyl-3-hydroxy-tetra-decanoyl-ACP hydro-lyase | 12-methyl-3-hydroxy-tetra-decanoyl-ACP -> H2O + 12-methyl-trans-tetra-dec-2-enoyl-ACP | cytosol | 4.2.1.0 | - | -
rxn05437_c: 12-methyl-trans-tetra-dec-2-enoyl-ACP:NAD+ oxidoreductase (A-specific) | NADH + H+ + 12-methyl-trans-tetra-dec-2-enoyl-ACP -> NAD + 12-methyl-tetra-decanoyl-ACP | cytosol | 1.3.1.0 | 1599__SBML_DOT8SBML_DOT__peg_._813 | -
rxn05379_c: 12-methyl-tetra-decanoyl-ACP:malonyl-[acyl-carrier-protein] C-acyltransferase (decarboxylating) | Malonyl-acyl-carrierprotein- + 12-methyl-tetra-decanoyl-ACP -> CO2 + ACP + 14-methyl-3-oxo-hexa-decanoyl-ACP | cytosol | 2.3.1.0 | 1599__SBML_DOT8SBML_DOT__peg_._803 and 1599__SBML_DOT8SBML_DOT__peg_._807 | -
rxn05380_c: 14-methyl-3-oxo-hexa-decanoyl-ACP:NADP+ oxidoreductase | NADPH + H+ + 14-methyl-3-oxo-hexa-decanoyl-ACP -> NADP + 14-methyl-3-hydroxy-hexa-decanoyl-ACP | cytosol | 1.1.1.0 | - | -
rxn05381_c: 14-methyl-3-hydroxy-hexa-decanoyl-ACP hydro-lyase | 14-methyl-3-hydroxy-hexa-decanoyl-ACP -> H2O + 14-methyl-trans-hexa-dec-2-enoyl-ACP | cytosol | 4.2.1.0 | - | -
rxn05438_c: 14-methyl-trans-hexa-dec-2-enoyl-ACP:NAD+ oxidoreductase (A-specific) | NADH + H+ + 14-methyl-trans-hexa-dec-2-enoyl-ACP -> NAD + 14-methyl-hexa-decanoyl-ACP | cytosol | 1.3.1.0 | 1599__SBML_DOT8SBML_DOT__peg_._813 | -
rxn13783_c: DNA replication | -> DNA replication | cytosol | - | 1599__SBML_DOT8SBML_DOT__peg_._1 and 1599__SBML_DOT8SBML_DOT__peg_._1009 and 1599__SBML_DOT8SBML_DOT__peg_._1019 and 1599__SBML_DOT8SBML_DOT__peg_._1020 and 1599__SBML_DOT8SBML_DOT__peg_._1028 and 1599__SBML_DOT8SBML_DOT__peg_._1064 and 1599__SBML_DOT8SBML_DOT__peg_._1470 and 1599__SBML_DOT8SBML_DOT__peg_._1628 and 1599__SBML_DOT8SBML_DOT__peg_._2 and 1599__SBML_DOT8SBML_DOT__peg_._336 and 1599__SBML_DOT8SBML_DOT__peg_._342 and 1599__SBML_DOT8SBML_DOT__peg_._5 and 1599__SBML_DOT8SBML_DOT__peg_._6 and 1599__SBML_DOT8SBML_DOT__peg_._678 and 1599__SBML_DOT8SBML_DOT__peg_._699 and 1599__SBML_DOT8SBML_DOT__peg_._8 and 1599__SBML_DOT8SBML_DOT__peg_._967 and 1599__SBML_DOT8SBML_DOT__peg_._968 and 1599__SBML_DOT8SBML_DOT__peg_._980 | -
rxn00771_c: ATP:D-ribose-5-phosphate 1-phosphotransferase | ATP + H+ + ribose-5-phosphate <-> ADP + Ribose 1,5-bisphosphate | cytosol | 2.7.1.18 | 1599__SBML_DOT8SBML_DOT__peg_._1143 | -
rxn10304_c: isopentadecanoyl-lipoteichoic acid synthesis (n=24), linked, glucose substituted | 24 UDP-glucose + Isopentadecanoyllipoteichoic acid (n=24), linked, unsubstituted <-> 24 UDP + Isopentadecanoyllipoteichoic acid (n=24), linked, glucose substituted | cytosol | 2.4.1.52 | 1599__SBML_DOT8SBML_DOT__peg_._1656 | -
rxn10225_c: isohexadecanoyl-phosphatidate cytidylyltransferase | CTP + 1,2-diisohexadecanoyl-sn-glycerol 3-phosphate <-> PPi + H+ + CDP-1,2-diisohexadecanoylglycerol | cytosol | 2.7.7.41 | 1599__SBML_DOT8SBML_DOT__peg_._1277 | -
rxn03463_c: rxn03463 | CMP-N-acetylneuraminate + GT1a <-> CMP + H+ + GQ1 | cytosol | 2.4.99.8 | 1599__SBML_DOT8SBML_DOT__peg_._669 | -
rxn03465_c: Acylneuraminyl hydrolase | Neu5Ac + GT1b <-> H2O + GQ1 | cytosol | 3.2.1.18 | 1599__SBML_DOT8SBML_DOT__peg_._1176 | -
rxn00816_c: Lactose galactohydrolase | H2O + LACT <-> D-Glucose + Galactose | cytosol | 3.2.1.108, 3.2.1.23 | 1599__SBML_DOT8SBML_DOT__peg_._1794 or (1599__SBML_DOT8SBML_DOT__peg_._1792 or 1599__SBML_DOT8SBML_DOT__peg_._1793) | -
rxn00013_c: D-Glucose-1-phosphate:D-glucose-1-phosphate 6-phosphotransferase | 2 H+ + 2 Glucose-1-phosphate <-> D-Glucose + D-glucose-1,6-biphosphate | cytosol | 2.7.1.41 | 1599__SBML_DOT8SBML_DOT__peg_._292 | -
rxn00223_c: D-glucose aldose-ketose-isomerase | D-Glucose <-> D-Fructose | cytosol | 5.3.1.5 | 1599__SBML_DOT8SBML_DOT__peg_._1189 or 1599__SBML_DOT8SBML_DOT__peg_._2083 | -
rxn00547_c: ATP:D-fructose 6-phosphotransferase | ATP + D-Fructose <-> ADP + H+ + D-fructose-6-phosphate | cytosol | 2.7.1.1, 2.7.1.4 | 1599__SBML_DOT8SBML_DOT__peg_._1872 | -
rxn00557_c: ITP:D-fructose-6-phosphate 1-phosphotransferase | ITP + D-fructose-6-phosphate <-> H+ + IDP + D-fructose-1,6-bisphosphate | cytosol | 2.7.1.11 | 1599__SBML_DOT8SBML_DOT__peg_._1888 | -
rxn00556_c: UTP:D-fructose-6-phosphate 1-phosphotransferase | UTP + D-fructose-6-phosphate <-> UDP + H+ + D-fructose-1,6-bisphosphate | cytosol | 2.7.1.11 | 1599__SBML_DOT8SBML_DOT__peg_._1888 | -
rxn04043_c: ADP:D-fructose-6-phosphate 1-phosphotransferase | ADP + D-fructose-6-phosphate <-> AMP + 2 H+ + D-fructose-1,6-bisphosphate | cytosol | 2.7.1.146 | 1599__SBML_DOT8SBML_DOT__peg_._201 | -
rxn00554_c: CTP:D-fructose-6-phosphate 1-phosphotransferase | CTP + D-fructose-6-phosphate <-> H+ + CDP + D-fructose-1,6-bisphosphate | cytosol | 2.7.1.11 | 1599__SBML_DOT8SBML_DOT__peg_._1888 | -
rxn00559_c: D-mannose-6-phosphate aldose-ketose-isomerase | D-mannose-6-phosphate <-> D-fructose-6-phosphate | cytosol | 5.3.1.8 | 1599__SBML_DOT8SBML_DOT__peg_._1151 | -
rxn00558_c: D-glucose-6-phosphate aldose-ketose-isomerase | D-glucose-6-phosphate <-> D-fructose-6-phosphate | cytosol | 5.3.1.9 | 1599__SBML_DOT8SBML_DOT__peg_._1189 or 1599__SBML_DOT8SBML_DOT__peg_._2083 | -
rxn09978_c: beta-glucosidase (methyl-alpha-D-glucoside) | H2O + alpha-Methyl-D-glucoside <-> D-Glucose + Methanol | cytosol | 3.2.1.21 | 1599__SBML_DOT8SBML_DOT__peg_._1176 | -
rxn09979_c: beta-glucosidase | H2O + beta-Methylglucoside <-> D-Glucose + Methanol | cytosol | 3.2.1.21 | 1599__SBML_DOT8SBML_DOT__peg_._1176 | -
rxn05814_c: ATP:nucleoside-phosphate phosphotransferase | ATP + Nucleoside phosphate <-> ADP + NDP | cytosol | 2.7.4.4 | 1599__SBML_DOT8SBML_DOT__peg_._675 | -
rxn10317_c: myristoyl-lipoteichoic acid synthesis (n=24), unlinked, D-alanine substituted | 24 ATP + 24 D-Alanine + Myristoyllipoteichoic acid (n=24), linked, unsubstituted -> 24 PPi + 24 AMP + 50 H+ + Myristoyllipoteichoic acid (n=24), linked, D-alanine substituted | cytosol | - | 1599__SBML_DOT8SBML_DOT__peg_._398 | -
rxn08308_c: CDP-diacylglycerol synthetase (n-C14:1) | CTP + 1,2-ditetradec-7-enoyl-sn-glycerol 3-phosphate <-> PPi + H+ + CDP-1,2-ditetradec-7-enoylglycerol | cytosol | 2.7.7.41 | 1599__SBML_DOT8SBML_DOT__peg_._1277 | -
rxn08976_c: quinone reductase | NADH + H+ + 2-Demethylmenaquinone 8 -> NAD + 2-Demethylmenaquinol 8 | cytosol | 1.6.5.2, 1.6.5.3 | 1599__SBML_DOT8SBML_DOT__peg_._311 | -
rxn02703_c: ATP:sedoheptulose 1-phosphotransferase | ATP + Volemulose <-> ADP + Sedoheptulose 1-phosphate | cytosol | 2.7.1.3 | 1599__SBML_DOT8SBML_DOT__peg_._133 | -
rxn08521_c: reduced-riboflavin:NAD+ oxidoreductase | NADH + 2 H+ + Riboflavin <-> NAD + Reduced riboflavin | cytosol | 1.5.1.30, 1.5.1.41 | 1599__SBML_DOT8SBML_DOT__peg_._666 | -
rxn02113_c: 2-Acetolactate carboxy-lyase | H+ + ALCTT -> CO2 + ACTN | cytosol | 4.1.1.5 | 1599__SBML_DOT8SBML_DOT__peg_._973 | -
rxn10060_c: NAD kinase (dTTP) | NAD + TTP <-> NADP + H+ + dTDP | cytosol | 2.7.1.23 | 1599__SBML_DOT8SBML_DOT__peg_._1517 | -
rxn12638_c: methionyl aminopeptidase | H2O + gly-pro-L -> Glycine + L-Proline | cytosol | - | 1599__SBML_DOT8SBML_DOT__peg_._1592 | -
rxn10222_c: isotetradecanoyl-phosphatidate cytidylyltransferase | CTP + 1,2-diisotetradecanoyl-sn-glycerol 3-phosphate <-> PPi + H+ + CDP-1,2-diisotetradecanoylglycerol | cytosol | 2.7.7.41 | 1599__SBML_DOT8SBML_DOT__peg_._1277 | -
rxn08792_c: lactate oxidation | L-Lactate + Ubiquinone-8 -> Pyruvate + Ubiquinol-8 | cytosol | 1.1.2.3 | 1599__SBML_DOT8SBML_DOT__peg_._1688 or 1599__SBML_DOT8SBML_DOT__peg_._446 | -
rxn02185_c: 2-Acetolactate pyruvate-lyase (carboxylating) | TPP + ALCTT <-> Pyruvate + 2-Hydroxyethyl-ThPP | cytosol | 2.2.1.6 | 1599__SBML_DOT8SBML_DOT__peg_._974 | -
rxn03848_c: Biuret amidohydrolase | H2O + H+ + Biuret <-> CO2 + NH3 + Urea | cytosol | 3.5.1.84 | 1599__SBML_DOT8SBML_DOT__peg_._1083 or 1599__SBML_DOT8SBML_DOT__peg_._1571 | -
rxn10322_c: isopentadecanoyl-lipoteichoic acid synthesis (n=24), unlinked, D-alanine substituted | 24 ATP + 24 D-Alanine + Isopentadecanoyllipoteichoic acid (n=24), linked, unsubstituted -> 24 PPi + 24 AMP + 48 H+ + Isopentadecanoyllipoteichoic acid (n=24), linked, D-alanine substituted | cytosol | - | 1599__SBML_DOT8SBML_DOT__peg_._398 | -
rxn05450_c: 14-methyl-trans-pentadec-2-enoyl-ACP:NAD+ oxidoreductase (A-specific) | NADH + H+ + 14-methyl-trans-pentadec-2-enoyl-ACP -> NAD + 14-methyl-pentadecanoyl-ACP | cytosol | 1.3.1.0 | 1599__SBML_DOT8SBML_DOT__peg_._813 | -
rxn03406_c: Undecaprenyl-diphospho-N-acetylmuramoyl-(N-acetylglucosamine)- | ATP + NH3 + Undecaprenyl-diphospho-N-acetylmuramoyl-(N-acetylglucosamine)-L-alanyl-D-glutamyl-L-lysyl-D-alanyl-D-alanine -> ADP + Phosphate + H+ + Undecaprenyl-diphospho-N-acetylmuramoyl-(N-acetylglucosamine)-L-alanyl-D-glutaminyl-L-lysyl-D-alanyl-D-alanine | cytosol | 6.3.1.2 | 1599__SBML_DOT8SBML_DOT__peg_._1390 | -
rxn05448_c: 10-methyl-trans-undec-2-enoyl-ACP:NAD+ oxidoreductase (A-specific) | NADH + H+ + 10-methyl-trans-undec-2-enoyl-ACP -> NAD + 10-methyl-undecanoyl-ACP | cytosol | 1.3.1.0 | 1599__SBML_DOT8SBML_DOT__peg_._813 | -
rxn05425_c: 10-methyl-undecanoyl-ACP:malonyl-[acyl-carrier-protein] C-acyltransferase (decarboxylating) | Malonyl-acyl-carrierprotein- + 10-methyl-undecanoyl-ACP -> CO2 + ACP + 12-methyl-3-oxo-tridecanoyl-ACP | cytosol | 2.3.1.0 | 1599__SBML_DOT8SBML_DOT__peg_._803 and 1599__SBML_DOT8SBML_DOT__peg_._807 | -
rxn05446_c: 6-methyl-trans-hept-2-enoyl-ACP:NAD+ oxidoreductase (A-specific) | NADH + H+ + 6-methyl-trans-hept-2-enoyl-ACP -> NAD + 6-methyl-heptanoyl-ACP | cytosol | 1.3.1.0 | 1599__SBML_DOT8SBML_DOT__peg_._813 | -
rxn05417_c: 6-methyl-heptanoyl-ACP:malonyl-[acyl-carrier-protein] C-acyltransferase (decarboxylating) | Malonyl-acyl-carrierprotein- + 6-methyl-heptanoyl-ACP -> CO2 + ACP + 8-methyl-3-oxo-nonanoyl-ACP | cytosol | 2.3.1.0 | 1599__SBML_DOT8SBML_DOT__peg_._803 and 1599__SBML_DOT8SBML_DOT__peg_._807 | -
rxn09562_c: guanylate kinase (GMP:dATP) | H+ + dATP + GMP <-> GDP + dADP | cytosol | - | 1599__SBML_DOT8SBML_DOT__peg_._675 | -
rxn03282_c: rxn03282 | NAD + 5beta-Cholestane-3alpha,7alpha,26-triol <-> NADH + H+ + 3alpha,7alpha-Dihydroxy-5beta-cholestan-26-al | cytosol | 1.1.1.1 | 1599__SBML_DOT8SBML_DOT__peg_._1785 or 1599__SBML_DOT8SBML_DOT__peg_._378 or 1599__SBML_DOT8SBML_DOT__peg_._542 or 1599__SBML_DOT8SBML_DOT__peg_._915 | -
rxn13784_c: RNA transcription | -> RNA transcription | cytosol | - | 1599__SBML_DOT8SBML_DOT__peg_._1263 and 1599__SBML_DOT8SBML_DOT__peg_._1824 and 1599__SBML_DOT8SBML_DOT__peg_._1858 and 1599__SBML_DOT8SBML_DOT__peg_._1859 and 1599__SBML_DOT8SBML_DOT__peg_._1972 and 1599__SBML_DOT8SBML_DOT__peg_._698 and 1599__SBML_DOT8SBML_DOT__peg_._72 and 1599__SBML_DOT8SBML_DOT__peg_._73 and 1599__SBML_DOT8SBML_DOT__peg_._874 | -
rxn08306_c: CDP-diacylglycerol synthetase (n-C12:0) | CTP + 1,2-didodecanoyl-sn-glycerol 3-phosphate <-> PPi + H+ + CDP-1,2-didodecanoylglycerol | cytosol | 2.7.7.41 | 1599__SBML_DOT8SBML_DOT__peg_._1277 | -
rxn10321_c: isotetradecanoyl-lipoteichoic acid synthesis (n=24), unlinked, D-alanine substituted | 24 ATP + 24 D-Alanine + Isotetradecanoyllipoteichoic acid (n=24), linked, unsubstituted -> 24 PPi + 24 AMP + 48 H+ + Isotetradecanoyllipoteichoic acid (n=24), linked, D-alanine substituted | cytosol | - | 1599__SBML_DOT8SBML_DOT__peg_._398 | -
rxn12643_c: aminopeptidase | H2O + Ala-Leu -> L-Alanine + L-Leucine | cytosol | 3.4.13.18 | 1599__SBML_DOT8SBML_DOT__peg_._1592 | -
rxn05872_c: Secondary_alcohol:NAD+ oxidoreductase | NAD + Secondary alcohol <-> NADH + H+ + Ketone | cytosol | 1.1.1.1 | 1599__SBML_DOT8SBML_DOT__peg_._1785 or 1599__SBML_DOT8SBML_DOT__peg_._378 or 1599__SBML_DOT8SBML_DOT__peg_._542 or 1599__SBML_DOT8SBML_DOT__peg_._915 | -
rxn10299_c: myristoyl-lipoteichoic acid synthesis (n=24), linked, glucose substituted | 24 UDP-glucose + Myristoyllipoteichoic acid (n=24), linked, unsubstituted <-> 24 UDP + Myristoyllipoteichoic acid (n=24), linked, glucose substituted | cytosol | 2.4.1.52 | 1599__SBML_DOT8SBML_DOT__peg_._1656 | -
rxn13782_c: Protein biosynthesis | -> Protein biosynthesis | cytosol | - | (1599__SBML_DOT8SBML_DOT__peg_._1402 or 1599__SBML_DOT8SBML_DOT__peg_._1756) and (1599__SBML_DOT8SBML_DOT__peg_._1445 or 1599__SBML_DOT8SBML_DOT__peg_._623) and (1599__SBML_DOT8SBML_DOT__peg_._1837 or 1599__SBML_DOT8SBML_DOT__peg_._266) and 1599__SBML_DOT8SBML_DOT__peg_._1033 and 1599__SBML_DOT8SBML_DOT__peg_._1062 and 1599__SBML_DOT8SBML_DOT__peg_._1063 and 1599__SBML_DOT8SBML_DOT__peg_._11 and 1599__SBML_DOT8SBML_DOT__peg_._1283 and 1599__SBML_DOT8SBML_DOT__peg_._1446 and 1599__SBML_DOT8SBML_DOT__peg_._1465 and 1599__SBML_DOT8SBML_DOT__peg_._1466 and 1599__SBML_DOT8SBML_DOT__peg_._1469 and 1599__SBML_DOT8SBML_DOT__peg_._1494 and 1599__SBML_DOT8SBML_DOT__peg_._1510 and 1599__SBML_DOT8SBML_DOT__peg_._1622 and 1599__SBML_DOT8SBML_DOT__peg_._1623 and 1599__SBML_DOT8SBML_DOT__peg_._1624 and 1599__SBML_DOT8SBML_DOT__peg_._1676 and 1599__SBML_DOT8SBML_DOT__peg_._1681 and 1599__SBML_DOT8SBML_DOT__peg_._1706 and 1599__SBML_DOT8SBML_DOT__peg_._1738 and 1599__SBML_DOT8SBML_DOT__peg_._1747 and 1599__SBML_DOT8SBML_DOT__peg_._1751 and 1599__SBML_DOT8SBML_DOT__peg_._1761 and 1599__SBML_DOT8SBML_DOT__peg_._1809 and 1599__SBML_DOT8SBML_DOT__peg_._1810 and 1599__SBML_DOT8SBML_DOT__peg_._1823 and 1599__SBML_DOT8SBML_DOT__peg_._1825 and 1599__SBML_DOT8SBML_DOT__peg_._1826 and 1599__SBML_DOT8SBML_DOT__peg_._1827 and 1599__SBML_DOT8SBML_DOT__peg_._1831 and 1599__SBML_DOT8SBML_DOT__peg_._1832 and 1599__SBML_DOT8SBML_DOT__peg_._1833 and 1599__SBML_DOT8SBML_DOT__peg_._1834 and 1599__SBML_DOT8SBML_DOT__peg_._1835 and 1599__SBML_DOT8SBML_DOT__peg_._1836 and 1599__SBML_DOT8SBML_DOT__peg_._1838 and 1599__SBML_DOT8SBML_DOT__peg_._1839 and 1599__SBML_DOT8SBML_DOT__peg_._1840 and 1599__SBML_DOT8SBML_DOT__peg_._1841 and 1599__SBML_DOT8SBML_DOT__peg_._1842 and 1599__SBML_DOT8SBML_DOT__peg_._1843 and 1599__SBML_DOT8SBML_DOT__peg_._1844 and 1599__SBML_DOT8SBML_DOT__peg_._1845 and 1599__SBML_DOT8SBML_DOT__peg_._1846 and 1599__SBML_DOT8SBML_DOT__peg_._1847 and 1599__SBML_DOT8SBML_DOT__peg_._1848 and 1599__SBML_DOT8SBML_DOT__peg_._1849 and 1599__SBML_DOT8SBML_DOT__peg_._1850 and 1599__SBML_DOT8SBML_DOT__peg_._1851 and 1599__SBML_DOT8SBML_DOT__peg_._1854 and 1599__SBML_DOT8SBML_DOT__peg_._1855 and 1599__SBML_DOT8SBML_DOT__peg_._1885 and 1599__SBML_DOT8SBML_DOT__peg_._1973 and 1599__SBML_DOT8SBML_DOT__peg_._291 and 1599__SBML_DOT8SBML_DOT__peg_._327 and 1599__SBML_DOT8SBML_DOT__peg_._386 and 1599__SBML_DOT8SBML_DOT__peg_._660 and 1599__SBML_DOT8SBML_DOT__peg_._662 and 1599__SBML_DOT8SBML_DOT__peg_._679 and 1599__SBML_DOT8SBML_DOT__peg_._686 and 1599__SBML_DOT8SBML_DOT__peg_._7 and 1599__SBML_DOT8SBML_DOT__peg_._706 and 1599__SBML_DOT8SBML_DOT__peg_._710 and 1599__SBML_DOT8SBML_DOT__peg_._744 and 1599__SBML_DOT8SBML_DOT__peg_._757 and 1599__SBML_DOT8SBML_DOT__peg_._835 and 1599__SBML_DOT8SBML_DOT__peg_._840 and 1599__SBML_DOT8SBML_DOT__peg_._854 and 1599__SBML_DOT8SBML_DOT__peg_._855 and 1599__SBML_DOT8SBML_DOT__peg_._863 and 1599__SBML_DOT8SBML_DOT__peg_._870 and 1599__SBML_DOT8SBML_DOT__peg_._871 and 1599__SBML_DOT8SBML_DOT__peg_._9 and 1599__SBML_DOT8SBML_DOT__peg_._904 | -
rxn08310_c: CDP-diacylglycerol synthetase (n-C16:1) | CTP + 1,2-dihexadec-9-enoyl-sn-glycerol 3-phosphate <-> PPi + H+ + CDP-1,2-dihexadec-9-enoylglycerol | cytosol | 2.7.7.41 | 1599__SBML_DOT8SBML_DOT__peg_._1277 | -
rxn06752_c: rxn06752 | H2O + GM2 <-> Neu5Ac + GA2 | cytosol | 3.2.1.18 | 1599__SBML_DOT8SBML_DOT__peg_._1176 | -
rxn06394_c: rxn06394 | Neu5Ac + LacCer <-> H2O + GM3 | cytosol | 3.2.1.18 | 1599__SBML_DOT8SBML_DOT__peg_._1176 | -
rxn03467_c: rxn03467 | H2O + GT1b <-> Neu5Ac + GD1b | cytosol | 3.2.1.18 | 1599__SBML_DOT8SBML_DOT__peg_._1176 | -
rxn06760_c: rxn06760 | Neu5Ac + GM1 <-> H2O + GD1a | cytosol | 3.2.1.18 | 1599__SBML_DOT8SBML_DOT__peg_._1176 | -
rxn03185_c: rxn03185 | CMP-N-acetylneuraminate + GD1a <-> CMP + H+ + GT1b | cytosol | 2.4.99.8 | 1599__SBML_DOT8SBML_DOT__peg_._669 | -
rxn06759_c: rxn06759 | CMP-N-acetylneuraminate + GM1 <-> CMP + H+ + GD1b | cytosol | 2.4.99.8 | 1599__SBML_DOT8SBML_DOT__peg_._669 | -
rxn10224_c: anteisopentadecanoyl-phosphatidate cytidylyltransferase | CTP + 1,2-dianteisopentadecanoyl-sn-glycerol 3-phosphate <-> PPi + H+ + CDP-1,2-dianteisopentadecanoylglycerol | cytosol | 2.7.7.41 | 1599__SBML_DOT8SBML_DOT__peg_._1277 | -
rxn10316_c: palmitoyl-lipoteichoic acid synthesis (n=24), unlinked, D-alanine substituted | 24 ATP + 24 D-Alanine + Palmitoyllipoteichoic acid (n=24), linked, unsubstituted -> 24 PPi + 24 AMP + 48 H+ + Palmitoyllipoteichoic acid (n=24), linked, D-alanine substituted | cytosol | - | 1599__SBML_DOT8SBML_DOT__peg_._398 | -
rxn10324_c: isohexadecanoyl-lipoteichoic acid synthesis (n=24), unlinked, D-alanine substituted | 24 ATP + 24 D-Alanine + Isohexadecanoyllipoteichoic acid (n=24), linked, unsubstituted -> 24 PPi + 24 AMP + 48 H+ + Isohexadecanoyllipoteichoic acid (n=24), linked, D-alanine substituted | cytosol | - | 1599__SBML_DOT8SBML_DOT__peg_._398 | -
rxn10305_c: anteisopentadecanoyl-lipoteichoic acid synthesis (n=24), linked, glucose substituted | 24 UDP-glucose + Anteisopentadecanoyllipoteichoic acid (n=24), linked, unsubstituted <-> 24 UDP + Anteisopentadecanoyllipoteichoic acid (n=24), linked, glucose substituted | cytosol | 2.4.1.52 | 1599__SBML_DOT8SBML_DOT__peg_._1656 | -
rxn02737_c: UDPglucosamine 4-epimerase | UDP-glucosamine <-> UDP-galactosamine | cytosol | 5.1.3.16 | 1599__SBML_DOT8SBML_DOT__peg_._1298 or 1599__SBML_DOT8SBML_DOT__peg_._753 | -
rxn08025_c: Arbutin 6-phosphate glucohydrolase | H2O + Arbutin-6P <-> D-glucose-6-phosphate + Quinol | cytosol | 3.2.1.86 | 1599__SBML_DOT8SBML_DOT__peg_._1177 or 1599__SBML_DOT8SBML_DOT__peg_._1178 or 1599__SBML_DOT8SBML_DOT__peg_._1608 or 1599__SBML_DOT8SBML_DOT__peg_._182 | -
rxn09992_c: 6-phospho-beta-glucosidase | H2O + Salicin-6P -> D-glucose-6-phosphate + Saligenin | cytosol | - | 1599__SBML_DOT8SBML_DOT__peg_._1177 or 1599__SBML_DOT8SBML_DOT__peg_._1178 or 1599__SBML_DOT8SBML_DOT__peg_._1608 or 1599__SBML_DOT8SBML_DOT__peg_._182 | -
rxn00265_c: citrate oxaloacetate-lyase (forming acetate from the pro-S carboxymethyl group of citrate) | Citrate <-> Acetate + Oxaloacetate | cytosol | 4.1.3.6 | 1599__SBML_DOT8SBML_DOT__peg_._1234 or 1599__SBML_DOT8SBML_DOT__peg_._1233 or 1599__SBML_DOT8SBML_DOT__peg_._1235 | -
rxn01754_c: ATP:erythritol 4-phosphotransferase | ATP + Phycite <-> ADP + D-Erythritol 4-phosphate | cytosol | 2.7.1.27 | 1599__SBML_DOT8SBML_DOT__peg_._640 | -
rxn05460_c: 3-Oxooctodecanoyl-ACP:malonyl-[acyl-carrier-protein] C-acyltransferase (decarboxylating) | hexadecanoyl-acp + Malonyl-acyl-carrierprotein- -> CO2 + ACP + 3-Oxooctodecanoyl-ACP | cytosol | 2.3.1.0 | 1599__SBML_DOT8SBML_DOT__peg_._803 and 1599__SBML_DOT8SBML_DOT__peg_._807 | -
rxn04132_c: rxn04132 | H2O + 5-Hydroxyisourate -> CO2 + H+ + (R)-Allantoin | cytosol | - | - | -
rxn10323_c: anteisopentadecanoyl-lipoteichoic acid synthesis (n=24), unlinked, D-alanine substituted | 24 ATP + 24 D-Alanine + Anteisopentadecanoyllipoteichoic acid (n=24), linked, unsubstituted -> 24 PPi + 24 AMP + 47 H+ + Anteisopentadecanoyllipoteichoic acid (n=24), linked, D-alanine substituted | cytosol | - | 1599__SBML_DOT8SBML_DOT__peg_._398 | -
rxn06197_c: ATP:protein-L-histidine N(pi)-phosphotransferase | ATP + Protein histidine <-> ADP + H+ + Protein N-pros-phosphohistidine | cytosol | 2.7.13.1 | 1599__SBML_DOT8SBML_DOT__peg_._1364 or 1599__SBML_DOT8SBML_DOT__peg_._1748 or 1599__SBML_DOT8SBML_DOT__peg_._197 | -
rxn10303_c: isotetradecanoyl-lipoteichoic acid synthesis (n=24), linked, glucose substituted | 24 UDP-glucose + Isotetradecanoyllipoteichoic acid (n=24), linked, unsubstituted <-> 24 UDP + Isotetradecanoyllipoteichoic acid (n=24), linked, glucose substituted | cytosol | 2.4.1.52 | 1599__SBML_DOT8SBML_DOT__peg_._1656 | -
rxn08312_c: CDP-diacylglycerol synthetase (n-C18:1) | CTP + 1,2-dioctadec-11-enoyl-sn-glycerol 3-phosphate <-> PPi + H+ + CDP-1,2-dioctadec-11-enoylglycerol | cytosol | 2.7.7.41 | 1599__SBML_DOT8SBML_DOT__peg_._1277 | -
rxn06750_c: rxn06750 | CMP-N-acetylneuraminate + GM2 <-> CMP + H+ + GD2 | cytosol | 2.4.99.8 | 1599__SBML_DOT8SBML_DOT__peg_._669 | -
rxn08309_c: CDP-diacylglycerol synthetase (n-C16:0) | CTP + 1,2-dihexadecanoyl-sn-glycerol 3-phosphate <-> PPi + H+ + CDP-1,2-dihexadecanoylglycerol | cytosol | 2.7.7.41 | 1599__SBML_DOT8SBML_DOT__peg_._1277 | -
rxn05445_c: 4-methyl-trans-pent-2-enoyl-ACP:NAD+ oxidoreductase (A-specific) | NADH + H+ + 4-methyl-trans-pent-2-enoyl-ACP -> NAD + 4-methyl-pentanoyl-ACP | cytosol | 1.3.1.0 | 1599__SBML_DOT8SBML_DOT__peg_._813 | -
rxn05413_c: 4-methyl-pentanoyl-ACP:malonyl-[acyl-carrier-protein] C-acyltransferase (decarboxylating) | Malonyl-acyl-carrierprotein- + 4-methyl-pentanoyl-ACP -> CO2 + ACP + 6-methyl-3-oxo-heptanoyl-ACP | cytosol | 2.3.1.0 | 1599__SBML_DOT8SBML_DOT__peg_._803 and 1599__SBML_DOT8SBML_DOT__peg_._807 | -
rxn05449_c: 12-methyl-trans-tridec-2-enoyl-ACP:NAD+ oxidoreductase (A-specific) | NADH + H+ + 12-methyl-trans-tridec-2-enoyl-ACP -> NAD + 12-methyl-tridecanoyl-ACP | cytosol | 1.3.1.0 | 1599__SBML_DOT8SBML_DOT__peg_._813 | -
rxn05429_c: 12-methyl-tridecanoyl-ACP:malonyl-[acyl-carrier-protein] C-acyltransferase (decarboxylating) | Malonyl-acyl-carrierprotein- + 12-methyl-tridecanoyl-ACP -> CO2 + ACP + 14-methyl-3-oxo-pentadecanoyl-ACP | cytosol | 2.3.1.0 | 1599__SBML_DOT8SBML_DOT__peg_._803 and 1599__SBML_DOT8SBML_DOT__peg_._807 | -
rxn06870_c: [Protein]-L-serine epimerase | Protein serine <-> [Protein]-D-serine | cytosol | 5.1.1.16 | 1599__SBML_DOT8SBML_DOT__peg_._405 | -
rxn00773_c: ADP:D-ribose-5-phosphate adenylyltransferase | ADP + ribose-5-phosphate <-> Phosphate + ADPribose | cytosol | 2.7.7.35 | 1599__SBML_DOT8SBML_DOT__peg_._1657 | -
rxn06728_c: CMP-N-acetylneuraminate:alpha-N-acetylneuraminyl-2,3-beta-D-galactoside alpha-2,8-N-acetylneuraminyltransferase | CMP-N-acetylneuraminate + alpha-N-Acetylneuraminyl-2,3-beta-D-galactosyl-R <-> CMP + H+ + alpha-N-Acetylneuraminyl-2,8-alpha-N-acetylneuraminyl-2,3-beta-D- galactosyl-R | cytosol | 2.4.99.8 | 1599__SBML_DOT8SBML_DOT__peg_._669 | -
rxn03002_c: S-Methyl-3-phospho-1-thio-D-glycerate phosphohydrolase | H2O + S-Methyl-3-phospho-1-thio-D-glycerate <-> Phosphate + H+ + S-Methyl-1-thio-D-glycerate | cytosol | 3.1.3.14 | 1599__SBML_DOT8SBML_DOT__peg_._22 | -
rxn10306_c: isohexadecanoyl-lipoteichoic acid synthesis (n=24), linked, glucose substituted | 24 UDP-glucose + Isohexadecanoyllipoteichoic acid (n=24), linked, unsubstituted <-> 24 UDP + Isohexadecanoyllipoteichoic acid (n=24), linked, glucose substituted | cytosol | 2.4.1.52 | 1599__SBML_DOT8SBML_DOT__peg_._1656 | -
rxn02391_c: Lysolecithin 2,3-acylmutase | 3-Lysolecithin <-> 2-Lysolecithin | cytosol | 5.4.1.1 | 1599__SBML_DOT8SBML_DOT__peg_._1426 or 1599__SBML_DOT8SBML_DOT__peg_._519 | -
rxn10223_c: isopentadecanoyl-phosphatidate cytidylyltransferase | CTP + 1,2-diisopentadecanoyl-sn-glycerol 3-phosphate <-> PPi + H+ + CDP-1,2-diisopentadecanoylglycerol | cytosol | 2.7.7.41 | 1599__SBML_DOT8SBML_DOT__peg_._1277 | -
rxn01241_c: Dihydrolipoamide:NAD+ oxidoreductase | NAD + Dihydrolipoamide <-> NADH + H+ + Lipoamide | cytosol | 1.8.1.4 | 1599__SBML_DOT8SBML_DOT__peg_._1078 | -
rxn00608_c: 6-phospho-beta-D-glucosyl-(1->4)-D-glucose 6-phosphoglucohydrolase | H2O + cellobiose 6-phoshate -> D-Glucose + D-glucose-6-phosphate | cytosol | 3.2.1.86 | (1599__SBML_DOT8SBML_DOT__peg_._1177 or 1599__SBML_DOT8SBML_DOT__peg_._1178 or 1599__SBML_DOT8SBML_DOT__peg_._1608 or 1599__SBML_DOT8SBML_DOT__peg_._182) or (1599__SBML_DOT8SBML_DOT__peg_._1177 or 1599__SBML_DOT8SBML_DOT__peg_._1178 or 1599__SBML_DOT8SBML_DOT__peg_._1608 or 1599__SBML_DOT8SBML_DOT__peg_._182) | -
rxn05447_c: 8-methyl-trans-non-2-enoyl-ACP:NAD+ oxidoreductase (A-specific) | NADH + H+ + 8-methyl-trans-non-2-enoyl-ACP -> NAD + 8-methyl-nonanoyl-ACP | cytosol | 1.3.1.0 | 1599__SBML_DOT8SBML_DOT__peg_._813 | -
rxn05421_c: 8-methyl-nonanoyl-ACP:malonyl-[acyl-carrier-protein] C-acyltransferase (decarboxylating) | Malonyl-acyl-carrierprotein- + 8-methyl-nonanoyl-ACP -> CO2 + ACP + 10-methyl-3-oxo-undecanoyl-ACP | cytosol | 2.3.1.0 | 1599__SBML_DOT8SBML_DOT__peg_._803 and 1599__SBML_DOT8SBML_DOT__peg_._807 | -
rxn03409_c: Undecaprenyl-diphospho-N-acetylmuramoyl-(N-acetylglucosamine)- | ATP + NH3 + Undecaprenyl-diphospho-N-acetylmuramoyl--N-acetylglucosamine-L-ala-D-glu-meso-2-6-diaminopimeloyl-D-ala-D-ala -> ADP + Phosphate + H+ + Undecaprenyl-diphospho-N-acetylmuramoyl-(N-acetylglucosamine)-L-alanyl-D-glutaminyl-meso-2,6-diaminopimeloyl-D-alanyl-D-alanine | cytosol | 6.3.1.2 | 1599__SBML_DOT8SBML_DOT__peg_._1390 | -
rxn10052_c: adenylate kinase (Inorganic triphosphate) | AMP + Triphosphate <-> ADP + PPi | cytosol | - | 1599__SBML_DOT8SBML_DOT__peg_._1829 | -
rxn04133_c: rxn04133 | H2O + 5-Hydroxyisourate -> CO2 + H+ + Allantoin | cytosol | - | - | -
rxn09296_c: hydrogen peroxide reductase (thioredoxin) | H2O2 + trdrd -> 2 H2O + trdox | cytosol | 1.11.1.- | Thioredoxin | -
rxn05464_c: trans-Octodec-2-enoyl-ACP:NAD+ oxidoreductase (A-specific) | NADH + H+ + trans-Octodec-2-enoyl-ACP -> NAD + Octodecanoyl-ACP | cytosol | 1.3.1.0 | 1599__SBML_DOT8SBML_DOT__peg_._813 | -
rxn08307_c: CDP-diacylglycerol synthetase (n-C14:0) | CTP + 1,2-ditetradecanoyl-sn-glycerol 3-phosphate <-> PPi + H+ + CDP-1,2-ditetradecanoylglycerol | cytosol | 2.7.7.41 | 1599__SBML_DOT8SBML_DOT__peg_._1277 | -
rxn00905_c: 2-dehydropantoate formaldehyde-lyase (3-methyl-2-oxobutanoate-forming) | 2-Dehydropantoate <-> Formaldehyde + 3-Methyl-2-oxobutanoate | cytosol | 2.1.2.11, 4.1.2.12 | 1599__SBML_DOT8SBML_DOT__peg_._654 | -
rxn12224_c: 2-octaprenyl-6-methoxyphenol hydroxylase | O2 + 2-Octaprenyl-6-methoxyphenol -> H2O + 2-Octaprenyl-6-methoxy-1,4-benzoquinone | cytosol | - | - | -
rxn03891_c: trans-hexaprenyltranstransferase | Isopentenyldiphosphate + all-trans-Hexaprenyl diphosphate -> PPi + H+ + all-trans-Heptaprenyl diphosphate | cytosol | 2.5.1.-, 2.5.1.30 | - | -
rxn12008_c: rxn12008 | Isopentenyldiphosphate + all-trans-Heptaprenyl diphosphate -> PPi + H+ + Farnesylfarnesylgeraniol | cytosol | 2.5.1.- | - | -
rxn08815_c: Lysophospholipase L1 (2-acylglycerophosphoglycerol, n-C18:0) (periplasm) | H+ + ocdca + Glycerophosphoglycerol -> H2O + 1-Acyl-sn-glycero-3-phosphoglycerol octadecanoyl | cytosol | 3.1.1.5 | - | -
rxn09163_c: Phospholipase A2 (phosphatidylglycerol, n-C18:0) (periplasm) | H+ + ocdca + 1-Acyl-sn-glycero-3-phosphoglycerol octadecanoyl -> H2O + Phosphatidylglycerol dioctadecanoyl | cytosol | 3.1.1.4 | - | -
rxn10336_c: stearoyl-cardiolipin synthase | 2 Phosphatidylglycerol dioctadecanoyl -> Glycerol + Stearoylcardiolipin (B. subtilis) | cytosol | - | - | -
rxn02268_c: (S)-2-methylbutanoyl-CoA:oxygen 2,3-oxidoreductase | 2 H2O + 2 Tiglyl-CoA -> O2 + 2 2-Methylbutyryl-CoA | cytosol | 1.3.99.2 | - | -
rxn08843_c: Lysophospholipase L2 (2-acylglycerophosphoethanolamine, n-C18:0) | H+ + Glycerophosphoethanolamine + ocdca -> H2O + 2-Acyl-sn-glycero-3-phosphoethanolamine (n-C18:0) | cytosol | 3.1.1.5 | - | -
rxn09135_c: Phospholipase A1 (phosphatidylethanolamine, n-C18:0) (periplasm) | H+ + ocdca + 2-Acyl-sn-glycero-3-phosphoethanolamine (n-C18:0) -> H2O + phosphatidylethanolamine dioctadecanoyl | cytosol | 3.1.1.32 | - | -
rxn12225_c: 2-octaprenylphenol hydroxylase | O2 + 2 2-Octaprenylphenol -> 2 2-Octaprenyl-6-hydroxyphenol | cytosol | - | - | -
rxn10197_c: TECA4S | H2O + 30 UDP-glucose + 30 UDP-N-acetyl-D-galactosamine -> 30 UDP + 30 H+ + 30 UMP + tcam | cytosol | - | - | -
rxn00137_c: Adenosine 3',5'-bisphosphate 3'-phosphohydrolase | H2O + Adenosine 3-5-bisphosphate -> Phosphate + AMP | cytosol | 3.1.3.7 | - | -
rxn10192_c: CDP-glycerol:poly(glycerophosphate) glycerophosphotransferase | 45 CDPglycerol + N-Acetyl-beta-D-mannosaminyl-1,4-N-acetyl-D- glucosaminyldiphosphoundecaprenol -> 45 CMP + 45 H+ + Prenol-45n teichoic acid | cytosol | 2.7.8.12 | - | -
rxn10193_c: Poly(glycerol-phosphate) alpha-glucosyltransferase | 45 UDP-glucose + Prenol-45n teichoic acid <-> 45 UDP + Prenol-45n teichoic acid-glucose substituted | cytosol | 2.4.1.52 | 1599__SBML_DOT8SBML_DOT__peg_._1656 | -
rxn10191_c: D-alanine-poly(phosphoribitol) ligase | 45 ATP + 45 D-Alanine + Prenol-45n teichoic acid -> 45 PPi + 45 AMP + 90 H+ + Prenol-45n teichoic acid-alanine substituted | cytosol | 6.1.1.13 | 1599__SBML_DOT8SBML_DOT__peg_._395 and 1599__SBML_DOT8SBML_DOT__peg_._396 and 1599__SBML_DOT8SBML_DOT__peg_._398 | -
rxn06672_c: biotin-carboxyl-carrier-protein:carbon-dioxide ligase (ADP-forming) | ATP + H2CO3 + Holo-[carboxylase] <-> ADP + Phosphate + H+ + Carboxybiotin-carboxyl-carrier protein | cytosol | 6.3.4.14 | 1599__SBML_DOT8SBML_DOT__peg_._1243 and 1599__SBML_DOT8SBML_DOT__peg_._808 and 1599__SBML_DOT8SBML_DOT__peg_._810 | -
rxn06673_c: Acetyl-CoA:carbon-dioxide ligase (ADP-forming) | Acetyl-CoA + Carboxybiotin-carboxyl-carrier protein -> Malonyl-CoA + Holo-[carboxylase] | cytosol | 6.4.1.2 | 1599__SBML_DOT8SBML_DOT__peg_._811 and 1599__SBML_DOT8SBML_DOT__peg_._812 | -
rxn08971_c: NADH dehydrogenase (menaquinone-8 & 0 protons) | NADH + H+ + Menaquinone 8 -> NAD + Menaquinol 8 | cytosol | 1.6.5.3 | 1599__SBML_DOT8SBML_DOT__peg_._311 | -
rxn08793_c: L-Lactate dehydrogenase (menaquinone) | L-Lactate + Menaquinone 8 -> Pyruvate + Menaquinol 8 | cytosol | 1.1.2.3 | 1599__SBML_DOT8SBML_DOT__peg_._1688 or 1599__SBML_DOT8SBML_DOT__peg_._446 | -
rxn10094_c: S-adenosylmethione:2-demethylmenaquinone methyltransferase | S-Adenosyl-L-methionine + 2-Demethylmenaquinone 8 -> S-Adenosyl-homocysteine + H+ + Menaquinone 8 | cytosol | - | - | -
rxn13661_c: S-adenosylmethione:2-demthylmenaquinone methyltransferase (menaquinone 7) | S-Adenosyl-homocysteine + H+ + Menaquinone 7 -> S-Adenosyl-L-methionine + 2dmmq7 | cytosol | - | - | -
rxn05267_c: 1,4-dihydroxy-2-naphthoate octaprenyltransferase | NADH + CO2 + PPi + H+ + 2dmmq7 -> NAD + 1-4-Dihydroxy-2-naphthoate + all-trans-Heptaprenyl diphosphate | cytosol | - | - | -